One subsystem of AGORA2 Bacteroides vulgatus ERR2221272, a genome-scale metabolic model of Bacteroides vulgatus ERR2221272, version 2.01: 20 reactions and 21 genes.

1. Deoxyribokinase, EC 2.7.1.15
   ATP + 2-deoxy-D-ribose => 2-deoxy-D-ribose 5-phosphate(2-) + ADP + H+  (cytosol)
   Genes: ERR2221272.contigs.RAST.CDS.4402
   Rhea 30874; KEGG R02750; MetaNetX MNXR97781

2. 2-Deoxy-D-ribose-5-phosphate acetaldehyde-lyase, EC 4.1.2.4
   2-deoxy-D-ribose 5-phosphate(2-) <=> Acetaldehyde + Glyceraldehyde 3-phosphate  (cytosol)
   Genes: ERR2221272.contigs.RAST.CDS.1369
   MetaNetX MNXR50871

3. Transaldolase, EC 2.2.1.2
   Glyceraldehyde 3-phosphate + Sedoheptulose 7-phosphate <=> D-Erythrose 4-phosphate + D-Fructose 6-phosphate  (cytosol)
   Genes: ERR2221272.contigs.RAST.CDS.724
   KEGG R01827; MetaNetX MNXR104715

4. Sedoheptulose 1,7-bisphosphate D-glyceraldehyde-3-phosphate-lyase, EC 4.1.2.13
   Sedoheptulose 1,7-bisphosphate <=> Dihydroxyacetone phosphate + D-Erythrose 4-phosphate  (cytosol)
   Genes: ERR2221272.contigs.RAST.CDS.1984 or (ERR2221272.contigs.RAST.CDS.1061 or ERR2221272.contigs.RAST.CDS.806)
   MetaNetX MNXR2186

5. Transketolase, EC 2.2.1.1
   D-Erythrose 4-phosphate + D-xylulose 5-phosphate(2-) <=> D-Fructose 6-phosphate + Glyceraldehyde 3-phosphate  (cytosol)
   Genes: ERR2221272.contigs.RAST.CDS.3142 or ERR2221272.contigs.RAST.CDS.3907 or ERR2221272.contigs.RAST.CDS.3908
   KEGG R01830; MetaNetX MNXR104869

6. Transketolase, EC 2.2.1.1
   alpha-D-Ribose 5-phosphate + D-xylulose 5-phosphate(2-) <=> Glyceraldehyde 3-phosphate + Sedoheptulose 7-phosphate  (cytosol)
   Genes: ERR2221272.contigs.RAST.CDS.3142 or ERR2221272.contigs.RAST.CDS.3907 or ERR2221272.contigs.RAST.CDS.3908
   MetaNetX MNXR104868

7. ATPSedoheptulose 7-phosphate 1-phosphotransferase, EC 2.7.1.11
   ATP + Sedoheptulose 7-phosphate => ADP + H+ + Sedoheptulose 1,7-bisphosphate  (cytosol)
   Genes: ERR2221272.contigs.RAST.CDS.4017 or ERR2221272.contigs.RAST.CDS.212 or ERR2221272.contigs.RAST.CDS.3063 or ERR2221272.contigs.RAST.CDS.1057
   MetaNetX MNXR4174

8. 2-dehydro-3-deoxy-phosphogluconate aldolase, EC 4.1.2.14
   2-Dehydro-3-deoxy-D-gluconate 6-phosphate => Glyceraldehyde 3-phosphate + Pyruvate  (cytosol)

9. beta-D-Glucose-6-phosphateNADP+ 1-oxoreductase, EC 1.1.1.49
   beta-D-glucose 6-phosphate + NADP+ <=> 6-phospho-D-glucono-1,5-lactone + H+ + NADPH  (cytosol)
   Genes: ERR2221272.contigs.RAST.CDS.3655
   MetaNetX MNXR2456

10. 6-Phosphogluconolactonase, EC 3.1.1.31
   6-phospho-D-glucono-1,5-lactone + H2O => 6-Phospho-D-gluconate + H+  (cytosol)
   Genes: ERR2221272.contigs.RAST.CDS.3656
   Rhea 12559; KEGG R02035; MetaNetX MNXR102539

11. Phosphogluconate Dehydrogenase, EC 1.1.1.351, 1.1.1.44
   6-Phospho-D-gluconate + NADP+ => CO2 + NADPH + D-ribulose 5-phosphate(2-)  (cytosol)
   Genes: ERR2221272.contigs.RAST.CDS.3654
   Rhea 10119; KEGG R01528; MetaNetX MNXR100389

12. Ribulose 5-Phosphate 3-Epimerase, EC 5.1.3.1
   D-ribulose 5-phosphate(2-) <=> D-xylulose 5-phosphate(2-)  (cytosol)
   Genes: ERR2221272.contigs.RAST.CDS.2360
   KEGG R01529; MetaNetX MNXR104083

13. Ribose-5-Phosphate Isomerase, EC 5.3.1.6
   alpha-D-Ribose 5-phosphate <=> D-ribulose 5-phosphate(2-)  (cytosol)
   Genes: ERR2221272.contigs.RAST.CDS.3143
   MetaNetX MNXR104084

14. phosphogluconate dehydrogenase, NAD-dependent
   6-Phospho-D-gluconate + NAD+ => CO2 + NADH + D-ribulose 5-phosphate(2-)  (cytosol)
   Genes: ERR2221272.contigs.RAST.CDS.3654
   MetaNetX MNXR22552

15. glucose 6-phosphate dehydrogenase
   D-Glucose 6-phosphate + NADP+ => 6-phospho-D-glucono-1,5-lactone + H+ + NADPH  (cytosol)
   Genes: ERR2221272.contigs.RAST.CDS.3655

16. Ribokinase, EC 2.7.1.15
   ATP + D-ribose => ADP + H+ + alpha-D-Ribose 5-phosphate  (cytosol)
   Genes: ERR2221272.contigs.RAST.CDS.4402
   MetaNetX MNXR103431

17. Phosphoribosylpyrophosphate Synthetase, EC 2.7.6.1
   ATP + alpha-D-Ribose 5-phosphate <=> AMP + H+ + 5-Phospho-alpha-D-ribose 1-diphosphate  (cytosol)
   Genes: ERR2221272.contigs.RAST.CDS.1515
   MetaNetX MNXR103215

18. D-Ribulokinase, EC 2.7.1.47
   ATP + D-ribulose => ADP + H+ + D-ribulose 5-phosphate(2-)  (cytosol)
   Genes: ERR2221272.contigs.RAST.CDS.3141

19. L-ribulokinase (L-ribulose), EC 2.7.1.16
   ATP + L-Ribulose => ADP + H+ + L-Ribulose 5-phosphate  (cytosol)
   Genes: ERR2221272.contigs.RAST.CDS.3141
   MetaNetX MNXR5448

20. Xylulokinase, EC 2.7.1.17
   ATP + D-xylulose => ADP + H+ + D-xylulose 5-phosphate(2-)  (cytosol)
   Genes: ERR2221272.contigs.RAST.CDS.4167
   KEGG R01639; MetaNetX MNXR105255

Subsystem: Pentose phosphate pathway